SRR22360834_bin.7 (ParkinsonLab/Chicken_microbiome): (R)- and (S)-3-hydroxybutanoate biosynthesis (engineered)
Organism: an organism or community that the file does not name
9 reactions and 1 gene.

- NADP + (R)-3-Hydroxyacyl-CoA ⇌ H+ + NADPH + 3-Oxoacyl-CoA in the cytosol. (3R)-3-Hydroxyacyl-CoA:NADP+ oxidoreductase (EC 1.1.1.36), encoded by k141_59022_1754_1017.
- NAD + M_3_Hydroxybutyryl_CoA ⇌ 2 H+ + NADH + Acetoacetyl-CoA in the cytosol. 3_Hydroxybutyryl_CoA_reductase (EC 1.1.1.36), encoded by k141_59022_1754_1017.
- H+ + NADPH + Acetoacetyl-CoA → NADP + (R)-3-Hydroxybutanoyl-CoA in the cytosol. (R)-3-Hydroxybutanoyl-CoA:NADP+ oxidoreductase (EC 1.1.1.36), encoded by k141_59022_1754_1017.
- 2 H+ + NADPH + Acetoacetyl-CoA → NADP + 3-Hydroxybutanoyl-CoA in the cytosol. (S)-3-Hydroxybutanoyl-CoA:NADP+ oxidoreductase (EC 1.1.1.36), encoded by k141_59022_1754_1017.
- H+ + NADPH + 3-Oxodecanoyl-CoA ⇌ NADP + (R)-Hydroxydecanoyl-CoA in the cytosol. (3R)-3-Hydroxyacyl-CoA:NADP+ oxidoreductase (EC 1.1.1.36), encoded by k141_59022_1754_1017.
- H+ + NADPH + 3-Oxododecanoyl-CoA ⇌ NADP + (R)-3-Hydroxydodecanoyl-CoA in the cytosol. (R)-Hydroxyacyl-CoA:NADP oxidoreductase (EC 1.1.1.36), encoded by k141_59022_1754_1017.
- H+ + NADPH + 3-Oxotetradecanoyl-CoA ⇌ NADP + (R)-3-hydroxytetradecanoyl-coa in the cytosol. (3R)-3-Hydroxyacyl-CoA:NADP+ oxidoreductase (EC 1.1.1.36), encoded by k141_59022_1754_1017.
- H+ + NADPH + 3-Oxohexanoyl-CoA ⇌ NADP + (R)-Hydroxyhexanoyl-CoA in the cytosol. (3R)-3-Hydroxyacyl-CoA:NADP+ oxidoreductase (EC 1.1.1.36), encoded by k141_59022_1754_1017.
- H+ + NADPH + 3-Oxooctanoyl-CoA ⇌ NADP + (R)-Hydroxyoctanoyl-CoA in the cytosol. (3R)-3-Hydroxyacyl-CoA:NADP+ oxidoreductase (EC 1.1.1.36), encoded by k141_59022_1754_1017.